# Nucleotide excision repair - Proteus sp. NMG38-2
KEGG pathway pron03420
Organism: Proteus sp. NMG38-2 (Prokaryotes > Bacteria > Enterobacteria > Proteus)
Projected from a reference pathway through KEGG orthologs, so not all of it need apply to this organism.
Only part of this genome's gene assignments is listed here.
Class: Genetic Information Processing > Replication and repair

[Genes]
- ligA (LG402_13715): DNA ligase (NAD+) [K01972; EC 6.5.1.2]
- polA (LG402_19160): DNA polymerase I [K02335; EC 2.7.7.7]
- uvrD (LG402_01105): ATP-dependent DNA helicase UvrD/PcrA/SRS2 [K03657; EC 5.6.2.4]
- uvrB (LG402_05880): excinuclease ABC subunit B [K03702]
- mfd (LG402_07600): transcription-repair coupling factor (superfamily II helicase) [K03723; EC 5.6.2.4]
